One subsystem of AGORA2 Cutibacterium acnes HL087PA3, a genome-scale metabolic model of Cutibacterium acnes HL087PA3, version 2.01: 10 reactions and 11 genes.

1. glutamate-1-semialdehyde aminotransferase, EC 5.4.3.8
   L-Glutamate 1-semialdehyde <=> 5-Amino-4-oxopentanoate  (cytosol)
   Genes: HMPREF9581_RS08075

2. Porphobilinogen Synthase, EC 4.2.1.24
   2 5-Amino-4-oxopentanoate => 2 Water + proton + Porphobilinogen  (cytosol)
   Genes: HMPREF9581_RS08070

3. Hydroxymethylbilane Synthase, EC 2.5.1.61, 4.3.1.8
   Water + 4 Porphobilinogen => Hydroxymethylbilane + 4 Ammonium  (cytosol)
   Genes: HMPREF9581_RS08060

4. Uroporphyrinogen-Iii Synthase, EC 4.2.1.75
   Hydroxymethylbilane => Water + Uroporphyrinogen III  (cytosol)
   Genes: HMPREF9581_RS07985 or HMPREF9581_RS08065

5. Uroporphyrinogen Decarboxylase (Uroporphyrinogen Iii), EC 4.1.1.37
   4 proton + Uroporphyrinogen III => 4 Carbon dioxide + Coproporphyrinogen III  (cytosol)
   Genes: HMPREF9581_RS08050

6. Coproporphyrinogen Oxidase (O2 Required), EC 1.3.3.3
   Coproporphyrinogen III + 2 proton + O2 => 2 Carbon dioxide + 2 Water + Protoporphyrinogen IX  (cytosol)
   Genes: HMPREF9581_RS01645

7. protoporphyrin hydrolase, EC 1.3.3.4
   3 O2 + 2 Protoporphyrinogen IX => 6 Water + 2 Protoporphyrin  (cytosol)
   Genes: HMPREF9581_RS08055 or HMPREF9581_RS10775

8. Ferrochelatase, Cytosol
   Fe2+ + Protoporphyrin => 2 proton + Protoheme  (cytosol)
   Genes: HMPREF9581_RS08040

9. Heme O synthase, EC 2.5.1.-
   Farnesyl diphosphate + Water + Protoheme => Heme O + Diphosphate  (cytosol)
   Genes: HMPREF9581_RS06585

10. uroporphyrinogen decarboxylase (uroporphyrinogen I), EC 4.1.1.37
   UroporphyrinogenI + 4 proton => 4 Carbon dioxide + Coproporphyrinogen I  (cytosol)
   Genes: HMPREF9581_RS08050

Genes: HMPREF9581_RS01645, HMPREF9581_RS08040, HMPREF9581_RS08075, HMPREF9581_RS06585, HMPREF9581_RS08060, HMPREF9581_RS08070, HMPREF9581_RS08055, HMPREF9581_RS10775, HMPREF9581_RS07985, HMPREF9581_RS08065, HMPREF9581_RS08050

Subsystem: Heme synthesis